De Novo Triacylglycerol Biosynthesis TG(i-22:0/i-17:0/16:0) (SMP0149254)

Organism: Mus musculus
Category: Metabolite Pathway / Metabolic

Summary:
A triglyceride (TG, triacylglycerol, TAG, or triacylglyceride) is an ester derived from glycerol and three fatty acids. Triglycerides are the main constituents of body fat in humans and other animals, as well as vegetable fat. They are also present in the blood to enable the bidirectional transference of adipose fat and blood glucose from the liver, and are a major component of human skin oils. (Wikipedia) De novo biosynthesis of triglycerides is also known as the phosphatidic acid pathway, and it is mainly associated with the liver and adipose tissue. All membrane-localized enzymes are coloured dark green in the image. First, dihydroxyacetone phosphate (or glycerone phosphate) from glycolysis is used by the cytosolic enzyme glycerol-3-phosphate dehydrogenase [NAD(+)] to synthesize sn-glycerol 3-phosphate. Second, the mitochondrial outer membrane enzyme glycerol-3-phosphate acyltransferase esterifies an acyl-group to the sn-1 position of sn-glycerol 3-phosphate to form 1-acyl-sn-glycerol 3-phosphate (lysophosphatidic acid or LPA). The next three steps are localized to the endoplasmic reticulum membrane. The enzyme 1-acyl-sn-glycerol-3-phosphate acyltransferase converts LPA into phosphatidic acid (1,2-diacyl-sn-glycerol 3-phosphate) by esterifying an acyl-group to the sn-2 position of the glycerol backbone. Next, magnesium-dependent phosphatidate phosphatase catalyzes the conversion of phosphatidic acid into diacylglycerol. Last, the enzyme diacylglycerol O-acyltransferase synthesizes triacylglycerol from diacylglycerol and a fatty acyl-CoA.

Reactions among these elements:
1. Dihydroxyacetone phosphate + NADH => Glycerol 3-phosphate + NAD; enzyme: Glycerol-3-phosphate dehydrogenase [NAD(+)], cytoplasmic (Gpd1)
2. Isodocosanoyl-CoA + Glycerol 3-phosphate => Coenzyme A + LysoPA(i-22:0/0:0); enzyme: Glycerol-3-phosphate acyltransferase (Gpam)
3. LysoPA(i-22:0/0:0) + Isoheptadecanoyl-CoA => Coenzyme A + PA(i-22:0/i-17:0); enzyme: 1-Acyl-sn-glycerol-3-phosphate acyltransferase (Agpat2)
4. PA(i-22:0/i-17:0) + Water => DG(i-22:0/i-17:0/0:0) + Phosphate; enzyme: Phosphatidate phosphatase (Lpin1)

Proteins:
Glycerol-3-phosphate dehydrogenase [NAD(+)], cytoplasmic (Gpd1, P13707)

Metabolites:
Coenzyme A; DG(i-22:0/i-17:0/0:0); Dihydroxyacetone phosphate; Glycerol 3-phosphate; Hydrogen Ion; Isodocosanoyl-CoA; Isoheptadecanoyl-CoA; LysoPA(i-22:0/0:0); NAD; NADH; PA(i-22:0/i-17:0); Phosphate; TG(i-22:0/i-17:0/16:0); Water

References:
PMID 3027100, PMID 3755721, PMID 3015943, PMID 1721057, PMID 16682971, PMID 16141072, PMID 9299423, PMID 14656967, PMID 15367102, PMID 11792863, PMID 11138012, PMID 9789033